One subsystem of AGORA 1.03 Enterococcus faecium TX1330, a genome-scale metabolic model of Enterococcus faecium TX1330: 3 reactions and 1 gene.

1. Myo-Inositol 1-Phosphatase, EC 3.1.3.25
   H2O + 1D-myo-inositol 1-phosphate(2-) -> myo-inositol + phosphate  (cytosol)
   Genes: 525279.3.peg.17

2. Myo-Inositol 3-Phosphatase, EC 3.1.3.25
   H2O + 1D-myo-inositol 3-phosphate(2-) -> myo-inositol + phosphate  (cytosol)
   Genes: 525279.3.peg.17

3. Myo-Inositol 4-Phosphatase, EC 3.1.3.25
   H2O + 1D-myo-inositol 4-phosphate(2-) -> myo-inositol + phosphate  (cytosol)
   Genes: 525279.3.peg.17

Subsystem: Inositol phosphate metabolism